Organism: Bos taurus
Category: Metabolite Pathway / Metabolic
Propagated by homology from SMP0021029

## Summary
A triglyceride (TG, triacylglycerol, TAG, or triacylglyceride) is an ester derived from glycerol and three fatty acids. Triglycerides are the main constituents of body fat in humans and other animals, as well as vegetable fat. They are also present in the blood to enable the bidirectional transference of adipose fat and blood glucose from the liver, and are a major component of human skin oils. (Wikipedia) De novo biosynthesis of triglycerides is also known as the phosphatidic acid pathway, and it is mainly associated with the liver and adipose tissue. All membrane-localized enzymes are coloured dark green in the image. First, dihydroxyacetone phosphate (or glycerone phosphate) from glycolysis is used by the cytosolic enzyme glycerol-3-phosphate dehydrogenase [NAD(+)] to synthesize sn-glycerol 3-phosphate. Second, the mitochondrial outer membrane enzyme glycerol-3-phosphate acyltransferase esterifies an acyl-group to the sn-1 position of sn-glycerol 3-phosphate to form 1-acyl-sn-glycerol 3-phosphate (lysophosphatidic acid or LPA). The next three steps are localized to the endoplasmic reticulum membrane. The enzyme 1-acyl-sn-glycerol-3-phosphate acyltransferase converts LPA into phosphatidic acid (1,2-diacyl-sn-glycerol 3-phosphate) by esterifying an acyl-group to the sn-2 position of the glycerol backbone. Next, magnesium-dependent phosphatidate phosphatase catalyzes the conversion of phosphatidic acid into diacylglycerol. Last, the enzyme diacylglycerol O-acyltransferase synthesizes triacylglycerol from diacylglycerol and a fatty acyl-CoA.

## Proteins
Glycerol-3-phosphate dehydrogenase [NAD(+)], cytoplasmic (GPD1, Q5EA88)

## Metabolites
Adrenoyl-CoA; Coenzyme A; DG(14:1(9Z)/22:4(7Z,10Z,13Z,16Z)/0:0); Dihydroxyacetone phosphate; Glycerol 3-phosphate; Hydrogen Ion; LysoPA(14:1(9Z)/0:0); Myristoleoyl-CoA; NAD; NADH; PA(14:1(9Z)/22:4(7Z,10Z,13Z,16Z)); Phosphate; TG(14:1(9Z)/22:4(7Z,10Z,13Z,16Z)/18:3(6Z,9Z,12Z)); Water; γ-Linolenoyl-CoA

## Reactions among these elements
1. Dihydroxyacetone phosphate + NADH => Glycerol 3-phosphate + NAD; catalyst: Glycerol-3-phosphate dehydrogenase [NAD(+)], cytoplasmic (GPD1)
2. Myristoleoyl-CoA + Glycerol 3-phosphate => Coenzyme A + LysoPA(14:1(9Z)/0:0); catalyst: Glycerol-3-phosphate acyltransferase (GNPAT)
3. LysoPA(14:1(9Z)/0:0) + Adrenoyl-CoA => Coenzyme A + PA(14:1(9Z)/22:4(7Z,10Z,13Z,16Z)); catalyst: 1-Acyl-sn-glycerol-3-phosphate acyltransferase (AGPAT1)
4. PA(14:1(9Z)/22:4(7Z,10Z,13Z,16Z)) + Water => DG(14:1(9Z)/22:4(7Z,10Z,13Z,16Z)/0:0) + Phosphate; catalyst: Phosphatidate phosphatase
5. DG(14:1(9Z)/22:4(7Z,10Z,13Z,16Z)/0:0) + γ-Linolenoyl-CoA => TG(14:1(9Z)/22:4(7Z,10Z,13Z,16Z)/18:3(6Z,9Z,12Z)) + Coenzyme A; catalyst: Diacylglycerol O-acyltransferase

## References
PMID 16305752, PMID 16276094, PMID 11860120, PMID 19393038, PMID 11827942, PMID 12077321

Pathway: De Novo Triacylglycerol Biosynthesis TG(14:1(9Z)/22:4(7Z,10Z,13Z,16Z)/18:3(6Z,9Z,12Z)) (SMP0154324)